One subsystem of 2702.94 (emmamglass/bacterialvaginosis_interactions), a genome-scale metabolic model of Gardnerella vaginalis: 4 reactions and 4 genes.
The model file names no subsystems; reactions are grouped by the subsystem or pathway that their identifiers have in BiGG, VMH, KEGG or MetaCyc, so a group may be only a fragment of its pathway.
Gene identifiers with a prefix, such as gvg:HMPREF0421_20841, appear to be sequence matches in KEGG and can belong to other species.

1. 2-phenyl-1,3-propanediol monocarbamate:NAD+ oxidoreductase, EC 1.1.1.1
   2-Phenyl-1,3-propanediol monocarbamate + NAD <-> 3-Carbamoyl-2-phenylpropionaldehyde + NADH + H+  (cytosol)
   Genes: gvg:HMPREF0421_20841 or std:SPPN_10495 or mdx:BTO20_12475

2. 4-hydroxy-5-phenyltetrahydro-1,3-oxazin-2-one:NAD+ oxidoreductase, EC 1.1.1.1
   4-Hydroxy-5-phenyltetrahydro-1,3-oxazin-2-one + NAD -> 5-Phenyl-1,3-oxazinane-2,4-dione + NADH + H+  (cytosol)
   Genes: gvg:HMPREF0421_20841 or std:SPPN_10495 or mdx:BTO20_12475

3. alcophosphamide:NAD+ oxidoreductase, EC 1.1.1.1
   Aldophosphamide + NADH + H+ <-> Alcophosphamide + NAD  (cytosol)
   Genes: gvg:HMPREF0421_20841 or std:SPPN_10495 or mdx:BTO20_12475

4. 4-Glutathionyl Cyclophosphamide Hydrolase, EC 2.5.1.18
   GSH + Aldophosphamide <-> 4-Glutathionyl cyclophosphamide + H2O  (cytosol)
   Genes: abs:AZOBR_p1130155

Subsystem: Drug metabolism - cytochrome P450